One subsystem of SRR9205627.asm1 (Gibbons-Lab/2021_microbiome_course_data), a genome-scale metabolic model of an organism or community that the file does not name: 3 reactions and 3 genes.
The model file names no subsystems; reactions are grouped by the subsystem or pathway that their identifiers have in BiGG, VMH, KEGG or MetaCyc, so a group may be only a fragment of its pathway.

1. Myo Inositol 1 phosphate synthase, EC 5.5.1.4
   D-Glucose 6-phosphate => 1D-myo-Inositol 1-phosphate  (cytosol)
   Genes: k141_123_15 or k141_73_18
   MetaNetX MNXR101571

2. 1D-myo-inositol-3-phosphate lyase (isomerizing), EC 5.5.1.4
   D-Glucose 6-phosphate <=> 1D-myo-Inositol 3-phosphate  (cytosol)
   Genes: k141_123_15
   Rhea 10716, 10717; KEGG R07324; MetaNetX MNXR101575

3. 1D-myo-Inositol 3-phosphate phosphohydrolase, EC 3.1.3.25
   H2O + 1D-myo-Inositol 3-phosphate => Myo-Inositol + Phosphate  (cytosol)
   Genes: k141_26_42
   Rhea 30739, 30740; KEGG R01187; MetaNetX MNXR101574

Genes: k141_123_15, k141_73_18, k141_26_42

Subsystem: Inositol phosphate metabolism